A KEGG organism pathway
Organism: Marvinbryantia formatexigens (Prokaryotes > Bacteria > Clostridia > Marvinbryantia)
Projected from a reference pathway through KEGG orthologs, so not all of it need apply to this organism.
Only part of this genome's gene assignments is listed here. (part 4 of 5)

Further reactions:
N4-Acetylaminobutanal <=> 4-Acetamidobutanoate. N4-Acetylaminobutanal + NAD+ + H2O <=> 4-Acetamidobutanoate + NADH + H+ (R05050, EC 1.2.1.3). Catalysed by aldehyde dehydrogenase (NAD+): NQ534_18960.
2,5-Dioxopentanoate <=> 2-Oxoglutarate. 2,5-Dioxopentanoate + NADP+ + H2O <=> 2-Oxoglutarate + NADPH + H+ (R00264, EC 1.2.1.3). Catalysed by aldehyde dehydrogenase (NAD+): NQ534_18960.
(S)-1-Pyrroline-5-carboxylate <=> L-Proline. L-Proline + NAD+ <=> (S)-1-Pyrroline-5-carboxylate + NADH + H+ (R01248, EC 1.5.1.2). Catalysed by pyrroline-5-carboxylate reductase: proC.
dTDP-4-oxo-6-deoxy-D-glucose <=> dTDP-4-amino-4,6-dideoxy-D-galactose. dTDP-4-amino-4,6-dideoxy-D-galactose + 2-Oxoglutarate <=> dTDP-4-oxo-6-deoxy-D-glucose + L-Glutamate (R04438, EC 2.6.1.59). Catalysed by dTDP-4-amino-4,6-dideoxygalactose transaminase: rffA (NQ534_03915).
Chorismate <=> Prephenate (R01715, EC 5.4.99.5). Catalysed by chorismate mutase: NQ534_16445.
Phenylpyruvate <=> L-Phenylalanine. L-Phenylalanine + 2-Oxoglutarate <=> Phenylpyruvate + L-Glutamate (R00694, EC 2.6.1.1, 2.6.1.9). Catalysed by histidinol-phosphate aminotransferase: hisC; aspartate aminotransferase: NQ534_16305.
4-Aminobutanoate <=> Succinate semialdehyde. 4-Aminobutanoate + 2-Oxoglutarate <=> Succinate semialdehyde + L-Glutamate (R01648, EC 2.6.1.19). Catalysed by 4-aminobutyrate aminotransferase: NQ534_06630.
alpha-D-Glucose 6-phosphate <=> D-Glucose 1-phosphate. D-Glucose 1-phosphate <=> alpha-D-Glucose 6-phosphate (R00959, EC 5.4.2.2). Catalysed by phosphoglucomutase: NQ534_03415, NQ534_10895.
Digalacturonate <=> D-Galacturonate. Digalacturonate + H2O <=> 2 D-Galacturonate (R07413, EC 3.2.1.67). Catalysed by galacturan 1,4-alpha-galacturonidase: NQ534_08785.
UDP-2-acetamido-4-dehydro-2,6-dideoxyglucose <=> UDP-2-acetamido-4-amino-2,4,6-trideoxy-D-galactose. UDP-2-acetamido-4-dehydro-2,6-dideoxyglucose + L-Glutamate <=> UDP-2-acetamido-4-amino-2,4,6-trideoxy-D-galactose + 2-Oxoglutarate (R13442, EC 2.6.1.-). Catalysed by UDP-4-amino-4,6-dideoxy-N-acetyl-beta-L-altrosamine / UDP-2-acetamido-4-dehydro-2,6-dideoxyglucose transaminase: NQ534_01475.
CO <=> Acetyl-CoA. Acetyl-CoA + Tetrahydrosarcinapterin <=> CoA + 5-Methyl-H4SPT + CO (R10219). Catalysed by acetyl-CoA decarbonylase/synthase, CODH/ACS complex subunit delta: acsD; acetyl-CoA decarbonylase/synthase, CODH/ACS complex subunit gamma: acsC.
Nitrite <=> Ammonia. Ammonia + 2 H2O + 6 Oxidized ferredoxin <=> Nitrite + 6 Reduced ferredoxin + 6 H+ (R00790, EC 1.7.7.1). Catalysed by ferredoxin-nitrite reductase: NQ534_06440.
UDP-alpha-D-galactose <=> UDP-alpha-D-galactofuranose (R00505, EC 5.4.99.9). Catalysed by UDP-galactopyranose mutase: glf (NQ534_17520).
Ubiquinone + NADH + H+ => Ubiquinol + NAD+. Ubiquinone + NADH + H+ + 4 H+ <=> Ubiquinol + NAD+ + 4 H+ (R11945, EC 7.1.1.2). Catalysed by NADH-quinone oxidoreductase subunit E: NQ534_19375; NADH-quinone oxidoreductase subunit G: NQ534_19385.
D-Ribose 5-phosphate <=> 5-Phospho-alpha-D-ribose 1-diphosphate. ATP + D-Ribose 5-phosphate <=> AMP + 5-Phospho-alpha-D-ribose 1-diphosphate (R01049, EC 2.7.6.1). Catalysed by ribose-phosphate pyrophosphokinase: NQ534_13740, NQ534_19085.
Malonyl-[acyl-carrier protein] + Hexadecanoyl-[acp] <=> 3-Oxostearoyl-[acp]. Hexadecanoyl-[acp] + Malonyl-[acyl-carrier protein] <=> 3-Oxostearoyl-[acp] + Acyl-carrier protein + CO2 (R07762, EC 2.3.1.179). Catalysed by 3-oxoacyl-[acyl-carrier-protein] synthase II: fabF.
3-Oxostearoyl-[acp] <=> (3R)-3-Hydroxyoctadecanoyl-[acyl-carrier protein]. 3-Oxostearoyl-[acp] + NADPH + H+ <=> (3R)-3-Hydroxyoctadecanoyl-[acyl-carrier protein] + NADP+ (R07763, EC 1.1.1.100). Catalysed by 3-oxoacyl-[acyl-carrier protein] reductase: NQ534_03705, fabG.
(3R)-3-Hydroxyoctadecanoyl-[acyl-carrier protein] <=> (2E)-Octadecenoyl-[acp]. (3R)-3-Hydroxyoctadecanoyl-[acyl-carrier protein] <=> (2E)-Octadecenoyl-[acp] + H2O (R07764, EC 2.3.1.-, 4.2.1.-). Catalysed by 3-hydroxyacyl-[acyl-carrier-protein] dehydratase: fabZ.
(2E)-Octadecenoyl-[acp] <=> Octadecanoyl-[acyl-carrier protein]. (2E)-Octadecenoyl-[acp] + NADH + H+ <=> Octadecanoyl-[acyl-carrier protein] + NAD+ (R07765, EC 1.3.1.9). Catalysed by enoyl-[acyl-carrier protein] reductase II: fabK.
Retinol <=> Retinal. Retinol + NAD+ <=> Retinal + NADH + H+ (R02124, EC 1.1.1.1). Catalysed by alcohol dehydrogenase: NQ534_09940.
3-Oxopropanoate <=> beta-Alanine. beta-Alanine + 2-Oxoglutarate <=> 3-Oxopropanoate + L-Glutamate (R00908, EC 2.6.1.19). Catalysed by 4-aminobutyrate aminotransferase: NQ534_06630.
Propanoyl-CoA <=> Propanoyl phosphate. Propanoyl-CoA + Orthophosphate <=> Propanoyl phosphate + CoA (R00921, EC 2.3.1.8). Catalysed by phosphate acetyltransferase: pta; putative phosphotransacetylase: NQ534_13645.
L-Glutamate <=> L-Glutamine. L-Glutamine + H2O <=> L-Glutamate + Ammonia (R00256, EC 6.3.5.5). Catalysed by carbamoyl-phosphate synthase large subunit: carB; carbamoyl-phosphate synthase small subunit: NQ534_17210.
L-Glutamate <=> D-Glutamate (R00260, EC 5.1.1.3). Catalysed by glutamate racemase: murI (NQ534_15695).
2-Oxoglutarate <=> L-Glutamate. 2 L-Glutamate + NADP+ <=> L-Glutamine + 2-Oxoglutarate + NADPH + H+ (R00114, EC 1.4.1.13). Catalysed by glutamate synthase (NADPH) small chain: NQ534_06295, NQ534_15150, gltA.
(4R)-4-Hydroxy-2-oxoglutarate <=> L-erythro-4-Hydroxyglutamate. L-erythro-4-Hydroxyglutamate + 2-Oxoglutarate <=> (4R)-4-Hydroxy-2-oxoglutarate + L-Glutamate (R05052, EC 2.6.1.1). Catalysed by aspartate aminotransferase: NQ534_16305.
Pyridoxine <=> Pyridoxine phosphate. ATP + Pyridoxine <=> ADP + Pyridoxine phosphate (R01909, EC 2.7.1.35). Catalysed by pyridoxine kinase: NQ534_08895.
Glycine <=> L-Threonine. L-Threonine <=> Glycine + Acetaldehyde (R00751, EC 4.1.2.48). Catalysed by threonine aldolase: NQ534_06805.
Ammonia <=> Carbamoyl phosphate. ATP + Ammonia + HCO3- <=> ADP + Carbamoyl phosphate + H2O (R00150, EC 2.7.2.2). Catalysed by carbamate kinase: NQ534_00150.
Acetaldehyde <=> Acetate. Acetaldehyde + NAD+ + H2O <=> Acetate + NADH + H+ (R00710, EC 1.2.1.3). Catalysed by aldehyde dehydrogenase (NAD+): NQ534_18960.
Pyruvate <=> (S)-Lactate. (S)-Lactate + NAD+ <=> Pyruvate + NADH + H+ (R00703, EC 1.1.1.27). Catalysed by L-lactate dehydrogenase: NQ534_19195.
Pyruvate <=> (R)-Lactate. (R)-Lactate + NAD+ <=> Pyruvate + NADH + H+ (R00704, EC 1.1.1.28). Catalysed by D-lactate dehydrogenase: NQ534_20615.
Pyruvate <=> L-Cysteine. L-Cysteine + H2O <=> Hydrogen sulfide + Pyruvate + Ammonia (R00782, EC 4.4.1.13). Catalysed by cysteine-S-conjugate beta-lyase: NQ534_04075, NQ534_19870.
L-Cystine <=> Thiocysteine. L-Cystine + H2O <=> Pyruvate + Ammonia + Thiocysteine (R02408, EC 4.4.1.13). Catalysed by cysteine-S-conjugate beta-lyase: NQ534_04075, NQ534_19870.
L-Cysteate <=> 3-Sulfopyruvate. L-Cysteate + 2-Oxoglutarate <=> 3-Sulfopyruvate + L-Glutamate (R02433, EC 2.6.1.1). Catalysed by aspartate aminotransferase: NQ534_16305.
D-Alanine <=> D-Alanyl-D-alanine. ATP + 2 D-Alanine <=> ADP + Orthophosphate + D-Alanyl-D-alanine (R01150, EC 6.3.2.4). Catalysed by D-alanine-D-alanine ligase: NQ534_07120.
3-Sulfinylpyruvate <=> 3-Sulfino-L-alanine. 3-Sulfino-L-alanine + 2-Oxoglutarate <=> 3-Sulfinylpyruvate + L-Glutamate (R02619, EC 2.6.1.1). Catalysed by aspartate aminotransferase: NQ534_16305.
L-Cysteine + [Enzyme]-cysteine <=> [Enzyme]-S-sulfanylcysteine. [Enzyme]-cysteine + L-Cysteine <=> [Enzyme]-S-sulfanylcysteine + L-Alanine (R07460, EC 2.8.1.7). Catalysed by cysteine desulfurase: nifS (NQ534_02635), NQ534_17630.
Mercaptopyruvate <=> L-Cysteine. L-Cysteine + 2-Oxoglutarate <=> Mercaptopyruvate + Glutamate (R00896, EC 2.6.1.1). Catalysed by aspartate aminotransferase: NQ534_16305.
Oxaloacetate <=> Pyruvate. Oxaloacetate + 2 Sodium cation <=> Pyruvate + CO2 + 2 Sodium cation (R12212, EC 7.2.4.2). Catalysed by oxaloacetate decarboxylase (Na+ extruding) subunit alpha: NQ534_02975; carboxybiotin decarboxylase: NQ534_02980, NQ534_17120.
L-Threonine O-3-phosphate <=> D-1-Aminopropan-2-ol O-phosphate. L-Threonine O-3-phosphate <=> D-1-Aminopropan-2-ol O-phosphate + CO2 (R06530, EC 4.1.1.81). Catalysed by threonine-phosphate decarboxylase: NQ534_00995.
(S)-Methylmalonate semialdehyde <=> Methylmalonate. (S)-Methylmalonate semialdehyde + NAD+ + H2O <=> Methylmalonate + NADH + H+ (R03869, EC 1.2.1.3). Catalysed by aldehyde dehydrogenase (NAD+): NQ534_18960.
Mandelonitrile <=> Prunasin. Prunasin + H2O <=> Mandelonitrile + D-Glucose (R02558, EC 3.2.1.21). Catalysed by beta-glucosidase: NQ534_03135, NQ534_05135, NQ534_07165, NQ534_13960, NQ534_14550, NQ534_14640, NQ534_16095, NQ534_18005; beta-glucosidase: NQ534_14535.
Prunasin <=> Amygdalin. Prunasin + D-Glucose <=> Amygdalin + H2O (R02985, EC 3.2.1.21). Catalysed by beta-glucosidase: NQ534_03135, NQ534_05135, NQ534_07165, NQ534_13960, NQ534_14550, NQ534_14640, NQ534_16095, NQ534_18005; beta-glucosidase: NQ534_14535.
Isoquercitrin <=> Rutin. Rutin + H2O <=> Isoquercitrin + beta-L-Rhamnose (R13063, EC 3.2.1.40). Catalysed by alpha-L-rhamnosidase: NQ534_15050.
Quercetin <=> Isoquercitrin. Isoquercitrin + H2O <=> Quercetin + beta-D-Glucose (R13065, EC 3.2.1.21). Catalysed by beta-glucosidase: NQ534_03135, NQ534_05135, NQ534_07165, NQ534_13960, NQ534_14550, NQ534_14640, NQ534_16095, NQ534_18005; beta-glucosidase: NQ534_14535.
Glycerone phosphate <=> Methylglyoxal. Glycerone phosphate <=> Methylglyoxal + Orthophosphate (R01016, EC 4.2.3.3). Catalysed by methylglyoxal synthase: NQ534_06585, mgsA (NQ534_19625), NQ534_19995.
D-Fructose 6-phosphate <=> D-Fructose 1,6-bisphosphate. Diphosphate + D-Fructose 6-phosphate <=> Orthophosphate + D-Fructose 1,6-bisphosphate (R00764, EC 2.7.1.90). Catalysed by ATP-dependent phosphofructokinase / diphosphate-dependent phosphofructokinase: NQ534_07875, NQ534_15425, NQ534_17800.
D-Ribulose 5-phosphate <=> D-Ribitol 5-phosphate. D-Ribitol 5-phosphate + NADP+ <=> D-Ribulose 5-phosphate + NADPH + H+ (R01525, EC 1.1.1.405). Catalysed by ribitol-5-phosphate 2-dehydrogenase (NADP+): NQ534_03570.
GTP <=> Guanosine 3'-diphosphate 5'-triphosphate. ATP + GTP <=> AMP + Guanosine 3'-diphosphate 5'-triphosphate (R00429, EC 2.7.6.5). Catalysed by GTP diphosphokinase / guanosine-3',5'-bis(diphosphate) 3'-diphosphatase: NQ534_04385; GTP pyrophosphokinase: NQ534_05145, NQ534_17695, NQ534_19965.
Guanosine 3',5'-bis(diphosphate) <=> GDP. Guanosine 3',5'-bis(diphosphate) + H2O <=> GDP + Diphosphate (R00336, EC 3.1.7.2). Catalysed by GTP diphosphokinase / guanosine-3',5'-bis(diphosphate) 3'-diphosphatase: NQ534_04385.
GTP <=> 3',5'-Cyclic GMP. GTP <=> 3',5'-Cyclic GMP + Diphosphate (R00434, EC 4.6.1.1). Catalysed by adenylate cyclase: NQ534_13110.
Guanine <=> GMP. GMP + Diphosphate <=> Guanine + 5-Phospho-alpha-D-ribose 1-diphosphate (R01229, EC 2.4.2.22, 2.4.2.8). Catalysed by hypoxanthine phosphoribosyltransferase: hpt (NQ534_03395); xanthine phosphoribosyltransferase: NQ534_02745.
Xanthine <=> Xanthosine 5'-phosphate. Xanthosine 5'-phosphate + Diphosphate <=> Xanthine + 5-Phospho-alpha-D-ribose 1-diphosphate (R02142, EC 2.4.2.22, 2.4.2.8). Catalysed by hypoxanthine phosphoribosyltransferase: hpt; xanthine phosphoribosyltransferase: NQ534_02745.
Xanthosine <=> Xanthine. Xanthosine + Orthophosphate <=> Xanthine + alpha-D-Ribose 1-phosphate (R02297, EC 2.4.2.1). Catalysed by purine-nucleoside phosphorylase: NQ534_07380; purine-nucleoside phosphorylase: deoD.
dGTP <=> dGMP. dGTP + H2O <=> dGMP + Diphosphate (R01855, EC 3.6.1.-). Catalysed by XTP/dITP diphosphohydrolase: NQ534_03830.
dGTP <=> Deoxyguanosine. dGTP + H2O <=> Deoxyguanosine + Triphosphate (R01856, EC 3.1.5.1). Catalysed by dGTPase: NQ534_08850, NQ534_17760.
Deoxyguanosine <=> Guanine. Deoxyguanosine + Orthophosphate <=> Guanine + 2-Deoxy-D-ribose 1-phosphate (R01969, EC 2.4.2.1). Catalysed by purine-nucleoside phosphorylase: NQ534_07380; purine-nucleoside phosphorylase: deoD.
GTP <=> dGTP. GTP + Formate <=> dGTP + CO2 + H2O (R11633, EC 1.1.98.6). Catalysed by ribonucleoside-triphosphate reductase (formate): NQ534_07775, nrdD (NQ534_20905).
Dihydrofolate <=> Folate. Dihydrofolate + NAD+ <=> Folate + NADH + H+ (R02235, EC 1.5.1.3). Catalysed by dihydrofolate reductase: NQ534_20375.
Folate <=> Tetrahydrofolate. Tetrahydrofolate + 2 NAD+ <=> Folate + 2 NADH + 2 H+ (R00937, EC 1.5.1.3). Catalysed by dihydrofolate reductase: NQ534_20375.
Tetrahydrofolate <=> 10-Formyltetrahydrofolate. L-Methionyl-tRNA + 10-Formyltetrahydrofolate <=> Tetrahydrofolate + N-Formylmethionyl-tRNA (R03940, EC 2.1.2.9). Catalysed by methionyl-tRNA formyltransferase: fmt (NQ534_15535).
Tetrahydrofolate <=> 5,10-Methenyltetrahydrofolate. 5'-Phosphoribosylglycinamide + 5,10-Methenyltetrahydrofolate + H2O <=> 5'-Phosphoribosyl-N-formylglycinamide + Tetrahydrofolate (R04326, EC 2.1.2.2). Catalysed by phosphoribosylglycinamide formyltransferase 1: purN.
Folate <=> Tetrahydrofolate. Tetrahydrofolate + 2 NADP+ <=> Folate + 2 NADPH + 2 H+ (R00940, EC 1.5.1.3). Catalysed by dihydrofolate reductase: NQ534_20375.
Dihydrofolate <=> Folate. Dihydrofolate + NADP+ <=> Folate + NADPH + H+ (R02236, EC 1.5.1.3). Catalysed by dihydrofolate reductase: NQ534_20375.
L-Methionine <=> Methanethiol. O-Acetyl-L-homoserine + Methanethiol <=> L-Methionine + Acetate (R00651, EC 2.5.1.49). Catalysed by O-acetylhomoserine (thiol)-lyase: NQ534_18785.
P1,P4-Bis(5'-adenosyl)tetraphosphate <=> ADP. P1,P4-Bis(5'-adenosyl)tetraphosphate + H2O <=> 2 ADP (R00125, EC 3.6.1.41). Catalysed by bis(5'-nucleosyl)-tetraphosphatase (symmetrical): yqeK (NQ534_19780).
Adenosine <=> Adenine. Adenosine + Orthophosphate <=> Adenine + alpha-D-Ribose 1-phosphate (R01561, EC 2.4.2.1). Catalysed by purine-nucleoside phosphorylase: NQ534_07380; purine-nucleoside phosphorylase: deoD.
AMP <=> Adenine. AMP + Diphosphate <=> Adenine + 5-Phospho-alpha-D-ribose 1-diphosphate (R00190, EC 2.4.2.7). Catalysed by adenine phosphoribosyltransferase: NQ534_04390.
ATP <=> 3',5'-Cyclic AMP. ATP <=> 3',5'-Cyclic AMP + Diphosphate (R00089, EC 4.6.1.1). Catalysed by adenylate cyclase: NQ534_13110.
dADP <=> dAMP. ATP + dAMP <=> ADP + dADP (R01547, EC 2.7.4.3). Catalysed by adenylate kinase: NQ534_15895.
Deoxyadenosine <=> Adenine. Deoxyadenosine + Orthophosphate <=> Adenine + 2-Deoxy-D-ribose 1-phosphate (R02557, EC 2.4.2.1). Catalysed by purine-nucleoside phosphorylase: NQ534_07380; purine-nucleoside phosphorylase: deoD.
ATP <=> dATP. ATP + Formate <=> dATP + CO2 + H2O (R11634, EC 1.1.98.6). Catalysed by ribonucleoside-triphosphate reductase (formate): NQ534_07775, nrdD.
1-(5'-Phosphoribosyl)-5-amino-4-imidazolecarboxamide <=> 5-Amino-4-imidazolecarboxyamide. 1-(5'-Phosphoribosyl)-5-amino-4-imidazolecarboxamide + Diphosphate <=> 5-Amino-4-imidazolecarboxyamide + 5-Phospho-alpha-D-ribose 1-diphosphate (R04378, EC 2.4.2.7). Catalysed by adenine phosphoribosyltransferase: NQ534_04390.
Hypoxanthine <=> Deoxyinosine. Deoxyinosine + Orthophosphate <=> Hypoxanthine + 2-Deoxy-D-ribose 1-phosphate (R02748, EC 2.4.2.1). Catalysed by purine-nucleoside phosphorylase: NQ534_07380; purine-nucleoside phosphorylase: deoD.
IMP <=> Hypoxanthine. IMP + Diphosphate <=> Hypoxanthine + 5-Phospho-alpha-D-ribose 1-diphosphate (R01132, EC 2.4.2.8). Catalysed by hypoxanthine phosphoribosyltransferase: hpt.
Dimethylallyl diphosphate <=> tRNA containing 6-isopentenyladenosine. Dimethylallyl diphosphate + tRNA adenine <=> Diphosphate + tRNA containing 6-isopentenyladenosine (R01122, EC 2.5.1.75). Catalysed by tRNA dimethylallyltransferase: miaA (NQ534_19560).
3-Methyl-2-oxobutanoic acid <=> L-Valine. L-Valine + Pyruvate <=> 3-Methyl-2-oxobutanoic acid + L-Alanine (R01215, EC 2.6.1.66). Catalysed by alanine-synthesizing transaminase: NQ534_05320.
D-Fructose 1-phosphate <=> Glycerone phosphate. D-Fructose 1-phosphate <=> Glycerone phosphate + D-Glyceraldehyde (R02568, EC 4.1.2.13). Catalysed by fructose-bisphosphate aldolase, class II: fba, NQ534_19285.
alpha-D-Glucose <=> beta-D-Glucose (R01602, EC 5.1.3.3). Catalysed by aldose 1-epimerase: NQ534_18330.
beta-D-Glucose <=> beta-D-Glucose 6-phosphate. ATP + beta-D-Glucose <=> ADP + beta-D-Glucose 6-phosphate (R01600, EC 2.7.1.2). Catalysed by glucokinase: NQ534_15680.
alpha-D-Glucose <=> Dextrin. Dextrin + H2O <=> D-Glucose + Dextrin (R01791, EC 3.2.1.10). Catalysed by oligo-1,6-glucosidase: NQ534_00300.
alpha-D-Glucose 6-phosphate <=> alpha-D-Glucose. Protein N(pi)-phospho-L-histidine + D-Glucose <=> Protein histidine + alpha-D-Glucose 6-phosphate (R02738, EC 2.7.1.199). Catalysed by glucose PTS system EIICBA or EIICB component: NQ534_12480.
Cytidine <=> Uridine. Cytidine + H2O <=> Uridine + Ammonia (R01878, EC 3.5.4.5). Catalysed by cytidine deaminase: cdd (NQ534_04035).
Cytidine <=> Cytosine. Cytidine + Orthophosphate <=> Cytosine + alpha-D-Ribose 1-phosphate (R02296, EC 2.4.2.2). Catalysed by pyrimidine-nucleoside phosphorylase: NQ534_07395.
CMP <=> Cytidine. ATP + Cytidine <=> ADP + CMP (R00513, EC 2.7.1.48). Catalysed by uridine kinase: udk (NQ534_00160), NQ534_21310.
CMP <=> Cytidine. UTP + Cytidine <=> UDP + CMP (R00516). Catalysed by uridine kinase: udk, NQ534_21310.
CMP <=> Cytidine. GTP + Cytidine <=> GDP + CMP (R00517, EC 2.7.1.48). Catalysed by uridine kinase: udk, NQ534_21310.
CMP <=> Cytidine. dATP + Cytidine <=> dADP + CMP (R01548). Catalysed by uridine kinase: udk, NQ534_21310.
CMP <=> Cytidine. dGTP + Cytidine <=> dGDP + CMP (R02091). Catalysed by uridine kinase: udk, NQ534_21310.
CMP <=> Cytidine. dCTP + Cytidine <=> dCDP + CMP (R02371). Catalysed by uridine kinase: udk, NQ534_21310.
CMP <=> Cytidine. dUTP + Cytidine <=> dUDP + CMP (R02372). Catalysed by uridine kinase: udk, NQ534_21310.
CDP <=> CMP. ATP + CMP <=> ADP + CDP (R00512, EC 2.7.4.25). Catalysed by CMP/dCMP kinase: cmk (NQ534_02960).
dUMP <=> dCMP. dCMP + H2O <=> dUMP + Ammonia (R01663, EC 3.5.4.12). Catalysed by dCMP deaminase: NQ534_07455.
dUTP <=> UTP. UTP + Formate <=> dUTP + CO2 + H2O (R11635, EC 1.1.98.6). Catalysed by ribonucleoside-triphosphate reductase (formate): NQ534_07775, nrdD.
CTP <=> dCTP. CTP + Formate <=> dCTP + CO2 + H2O (R11636, EC 1.1.98.6). Catalysed by ribonucleoside-triphosphate reductase (formate): NQ534_07775, nrdD.
Glutaconyl-1-CoA <=> Crotonoyl-CoA. Glutaconyl-1-CoA <=> Crotonoyl-CoA + CO2 (R03028, EC 1.3.8.6, 7.2.4.5). Catalysed by carboxybiotin decarboxylase: NQ534_02980, NQ534_17120.
L-Serine <=> Dehydroalanine. L-Serine <=> Dehydroalanine + H2O (R00590, EC 4.3.1.17). Catalysed by L-serine dehydratase: sdaAA, sdaAB.
L-Serine <=> 5,10-Methylenetetrahydromethanopterin. L-Serine + 5,6,7,8-Tetrahydromethanopterin <=> 5,10-Methylenetetrahydromethanopterin + Glycine + H2O (R09099, EC 2.1.2.1). Catalysed by glycine hydroxymethyltransferase: NQ534_12990.
Chitobiose <=> N-Acetyl-alpha-D-glucosamine 1-phosphate. Chitobiose + Orthophosphate <=> N-Acetyl-D-glucosamine + N-Acetyl-alpha-D-glucosamine 1-phosphate (R09942, EC 2.4.1.280). Catalysed by N,N'-diacetylchitobiose phosphorylase: NQ534_10385.
Hydroxyproline <=> L-1-Pyrroline-3-hydroxy-5-carboxylate. Hydroxyproline + NAD+ <=> L-1-Pyrroline-3-hydroxy-5-carboxylate + NADH + H+ (R03291, EC 1.5.1.2). Catalysed by pyrroline-5-carboxylate reductase: proC.
Hydroxyproline <=> L-1-Pyrroline-3-hydroxy-5-carboxylate. Hydroxyproline + NADP+ <=> L-1-Pyrroline-3-hydroxy-5-carboxylate + NADPH + H+ (R03293, EC 1.5.1.2). Catalysed by pyrroline-5-carboxylate reductase: proC.
alpha-D-Ribose 1-phosphate <=> D-Ribose 5-phosphate (R01057, EC 5.4.2.2, 5.4.2.7). Catalysed by phosphoglucomutase: NQ534_03415, NQ534_10895; phosphopentomutase: NQ534_07400.
UMP <=> Uracil. UMP + Diphosphate <=> Uracil + 5-Phospho-alpha-D-ribose 1-diphosphate (R00966, EC 2.4.2.9). Catalysed by uracil phosphoribosyltransferase: upp (NQ534_07460).
UMP <=> Uridine. UTP + Uridine <=> UDP + UMP (R00967). Catalysed by uridine kinase: udk, NQ534_21310.
UMP <=> Uridine. GTP + Uridine <=> GDP + UMP (R00968, EC 2.7.1.48). Catalysed by uridine kinase: udk, NQ534_21310.
UMP <=> Uridine. ITP + Uridine <=> IDP + UMP (R00970). Catalysed by uridine kinase: udk, NQ534_21310.
UMP <=> Uridine. dGTP + Uridine <=> dGDP + UMP (R01880). Catalysed by uridine kinase: udk, NQ534_21310.
UMP <=> Uridine. dTTP + Uridine <=> dTDP + UMP (R02097). Catalysed by uridine kinase: udk, NQ534_21310.
UMP <=> Uridine. dCTP + Uridine <=> dCDP + UMP (R02327). Catalysed by uridine kinase: udk, NQ534_21310.
UMP <=> Uridine. dUTP + Uridine <=> dUDP + UMP (R02332). Catalysed by uridine kinase: udk, NQ534_21310.
Thiamin diphosphate <=> Thiamin monophosphate. Thiamin diphosphate + H2O <=> Thiamin monophosphate + Orthophosphate (R00615, EC 3.6.1.-). Catalysed by ribosome biogenesis GTPase / thiamine phosphate phosphatase: rsgA.
Thiamin diphosphate <=> Thiamin triphosphate. Thiamin diphosphate + ADP <=> Thiamin triphosphate + AMP (R11319, EC 2.7.4.3). Catalysed by adenylate kinase: NQ534_15895.
meso-2,6-Diaminoheptanedioate <=> UDP-N-acetylmuramoyl-L-alanyl-gamma-D-glutamyl-meso-2,6-diaminopimelate. ATP + UDP-N-acetylmuramoyl-L-alanyl-D-glutamate + meso-2,6-Diaminoheptanedioate <=> ADP + Orthophosphate + UDP-N-acetylmuramoyl-L-alanyl-gamma-D-glutamyl-meso-2,6-diaminopimelate (R02788, EC 6.3.2.13). Catalysed by UDP-N-acetylmuramoyl-L-alanyl-D-glutamate--2,6-diaminopimelate ligase: NQ534_15520.
UDP-N-acetylmuramoyl-L-alanyl-gamma-D-glutamyl-meso-2,6-diaminopimelate <=> UDP-N-acetylmuramoyl-L-alanyl-D-glutamyl-6-carboxy-L-lysyl-D-alanyl-D-alanine. ATP + UDP-N-acetylmuramoyl-L-alanyl-gamma-D-glutamyl-meso-2,6-diaminopimelate + D-Alanyl-D-alanine <=> ADP + Orthophosphate + UDP-N-acetylmuramoyl-L-alanyl-D-glutamyl-6-carboxy-L-lysyl-D-alanyl-D-alanine (R04617, EC 6.3.2.10). Catalysed by UDP-N-acetylmuramoyl-tripeptide--D-alanyl-D-alanine ligase: NQ534_07115.
UDP-N-acetylmuramoyl-L-alanyl-D-glutamyl-6-carboxy-L-lysyl-D-alanyl-D-alanine <=> Undecaprenyl-diphospho-N-acetylmuramoyl-L-alanyl-D-glutamyl-meso-2,6-diaminopimeloyl-D-alanyl-D-alanine. UDP-N-acetylmuramoyl-L-alanyl-D-glutamyl-6-carboxy-L-lysyl-D-alanyl-D-alanine + di-trans,poly-cis-Undecaprenyl phosphate <=> UMP + Undecaprenyl-diphospho-N-acetylmuramoyl-L-alanyl-D-glutamyl-meso-2,6-diaminopimeloyl-D-alanyl-D-alanine (R05630, EC 2.7.8.13). Catalysed by phospho-N-acetylmuramoyl-pentapeptide-transferase: mraY (NQ534_15625).
Undecaprenyl-diphospho-N-acetylmuramoyl-L-alanyl-D-glutamyl-meso-2,6-diaminopimeloyl-D-alanyl-D-alanine <=> Undecaprenyl-diphospho-N-acetylmuramoyl-(N-acetylglucosamine)-L-alanyl-D-glutamyl-meso-2,6-diaminopimeloyl-D-alanyl-D-alanine. Undecaprenyl-diphospho-N-acetylmuramoyl-L-alanyl-D-glutamyl-meso-2,6-diaminopimeloyl-D-alanyl-D-alanine + UDP-N-acetyl-alpha-D-glucosamine <=> Undecaprenyl-diphospho-N-acetylmuramoyl-(N-acetylglucosamine)-L-alanyl-D-glutamyl-meso-2,6-diaminopimeloyl-D-alanyl-D-alanine + UDP (R05032, EC 2.4.1.227). Catalysed by UDP-N-acetylglucosamine--N-acetylmuramyl-(pentapeptide) pyrophosphoryl-undecaprenol N-acetylglucosamine transferase: NQ534_09425.
Sucrose <=> D-Glucose + D-Fructose. Sucrose + H2O <=> D-Fructose + D-Glucose (R00801, EC 3.2.1.10, 3.2.1.20). Catalysed by oligo-1,6-glucosidase: NQ534_00300; alpha-glucosidase: NQ534_11645.
Sucrose <=> D-Fructose. Sucrose + Amylose <=> D-Fructose + Amylose (R01823, EC 2.4.1.4). Catalysed by amylosucrase: NQ534_12240.
Cellobiose <=> D-Glucose. Cellobiose + H2O <=> 2 D-Glucose (R00306, EC 3.2.1.21). Catalysed by beta-glucosidase: NQ534_03135, NQ534_05135, NQ534_07165, NQ534_13960, NQ534_14550, NQ534_14640, NQ534_16095, NQ534_18005; beta-glucosidase: NQ534_14535.
Cellobiose <=> D-Glucose 1-phosphate. Cellobiose + Orthophosphate <=> D-Glucose 1-phosphate + D-Glucose (R00952, EC 2.4.1.20). Catalysed by cellobiose phosphorylase: NQ534_15170.
Cellodextrin <=> Cellobiose. Cellodextrin + (n-2) H2O <=> (n-2) D-Glucose + Cellobiose (R02887, EC 3.2.1.21). Catalysed by beta-glucosidase: NQ534_03135, NQ534_05135, NQ534_07165, NQ534_13960, NQ534_14550, NQ534_14640, NQ534_16095, NQ534_18005; beta-glucosidase: NQ534_14535.
1,3-beta-D-Glucan <=> D-Glucose. 1,3-beta-D-Glucan + H2O <=> D-Glucose + 1,3-beta-D-Glucan (R00308, EC 3.2.1.58). Catalysed by glucan 1,3-beta-glucosidase: NQ534_14995.
beta-D-Glucoside <=> D-Glucose. beta-D-Glucoside + H2O <=> D-Glucose + ROH (R03527, EC 3.2.1.21). Catalysed by beta-glucosidase: NQ534_03135, NQ534_05135, NQ534_07165, NQ534_13960, NQ534_14550, NQ534_14640, NQ534_16095, NQ534_18005; beta-glucosidase: NQ534_14535.
D-Glucuronolactone <=> D-Glucarate. D-Glucuronolactone + NAD+ + 2 H2O <=> D-Glucarate + NADH + H+ (R02957, EC 1.2.1.3). Catalysed by aldehyde dehydrogenase (NAD+): NQ534_18960.
3-Dehydro-L-gulonate <=> (4R,5S)-4,5,6-Trihydroxy-2,3-dioxohexanoate. 3-Dehydro-L-gulonate + NAD+ <=> (4R,5S)-4,5,6-Trihydroxy-2,3-dioxohexanoate + NADH + H+ (R02637, EC 1.1.1.130). Catalysed by 3-dehydro-L-gulonate 2-dehydrogenase: yiaK (NQ534_12200).
3-Dehydro-L-gulonate <=> (4R,5S)-4,5,6-Trihydroxy-2,3-dioxohexanoate. 3-Dehydro-L-gulonate + NADP+ <=> (4R,5S)-4,5,6-Trihydroxy-2,3-dioxohexanoate + NADPH + H+ (R02639, EC 1.1.1.130). Catalysed by 3-dehydro-L-gulonate 2-dehydrogenase: yiaK.
L-Xylulose <=> L-Xylulose 1-phosphate. ATP + L-Xylulose <=> ADP + L-Xylulose 1-phosphate (R01902, EC 2.7.1.5). Catalysed by rhamnulokinase: rhaB (NQ534_06315).
L-Xylulose 1-phosphate <=> Glycolaldehyde. L-Xylulose 1-phosphate <=> Glycerone phosphate + Glycolaldehyde (R01785, EC 4.1.2.19). Catalysed by rhamnulose-1-phosphate aldolase: rhaD (NQ534_06305).
L-Arabinose <=> L-Ribulose (R01761, EC 5.3.1.4). Catalysed by L-arabinose isomerase: araA (NQ534_12815).
Indole-3-acetaldehyde <=> Indole-3-acetate. Indole-3-acetaldehyde + NAD+ + H2O <=> Indole-3-acetate + NADH + H+ (R02678, EC 1.2.1.3). Catalysed by aldehyde dehydrogenase (NAD+): NQ534_18960.
Nicotinate D-ribonucleotide <=> Nicotinate. Nicotinate D-ribonucleotide + Diphosphate + ADP + Orthophosphate <=> Nicotinate + 5-Phospho-alpha-D-ribose 1-diphosphate + ATP + H2O + H+ (R01724, EC 6.3.4.21). Catalysed by nicotinate phosphoribosyltransferase: NQ534_14735.
Nicotinate D-ribonucleotide <=> Deamino-NAD+. Deamino-NAD+ + H2O <=> AMP + Nicotinate D-ribonucleotide (R03004, EC 3.6.1.22). Catalysed by NAD+ diphosphatase: NQ534_01550.
Nicotinate D-ribonucleoside <=> Nicotinate. Nicotinate D-ribonucleoside + Orthophosphate <=> Nicotinate + alpha-D-Ribose 1-phosphate + H+ (R02295, EC 2.4.2.1). Catalysed by purine-nucleoside phosphorylase: NQ534_07380; purine-nucleoside phosphorylase: deoD.
NAD+ <=> Nicotinamide. NAD+ + Histone N6-acetyl-L-lysine + H2O <=> Nicotinamide + Histone-L-lysine + O-Acetyl-ADP-ribose + H+ (R10633, EC 2.3.1.286). Catalysed by NAD-dependent protein deacetylase/lipoamidase: NQ534_07955.

Name of this pathway: Metabolic pathways - Marvinbryantia formatexigens
KEGG pathway mfor01100
